Glycerophospholipid metabolism in Escherichia coli (genome 562.50211)
Subsystem of BiGGr 562_50211, a genome-scale metabolic model of Escherichia coli (genome 562.50211). It holds 39 reactions and 11 genes.
The model file names no subsystems; reactions are grouped by the subsystem or pathway that their identifiers have in BiGG, VMH, KEGG or MetaCyc, so a group may be only a fragment of its pathway.

1. Glycerophosphodiester phosphodiesterase (Glycerophosphocholine) (GPDDA1), EC 3.1.4.2, 3.1.4.46
   choline alfoscerate + H2O → choline + sn-glycerol 3-phosphate(2-) + hydron  (cytosol)
   Genes: EGPMNBGA_03804

2. CDP-diacylglycerol synthetase (n-C16:0) (DASYN160), EC 2.7.7.41
   CTP(4-) + hydron + 1,2-dihexadecanoyl-sn-glycerol-3-phosphate(2-) → CDP-dipalmitoyl-sn-glycerol(2-) + diphosphate(3-)  (cytosol)
   Genes: EGPMNBGA_02566

3. CDP-Diacylglycerol pyrophostatase (n-C16:0) (CDAPPA160), EC 3.6.1.26
   CDP-dipalmitoyl-sn-glycerol(2-) + H2O → cytidine 5'-monophosphate(2-) + 2 hydron + 1,2-dihexadecanoyl-sn-glycerol-3-phosphate(2-)  (cytosol)
   Genes: EGPMNBGA_03257

4. aldose reductase (acetol) (ALR4x)
   hydroxyacetone + hydron + NADH(2-) → (R)-propane-1,2-diol + NAD(1-)  (cytosol)
   Genes: EGPMNBGA_03225

5. Phosphatidate phosphatase (n-C16:0) (PAPA160), EC 3.1.3.4
   H2O + 1,2-dihexadecanoyl-sn-glycerol-3-phosphate(2-) → 1,2-dipalmitoyl-sn-glycerol + phosphate  (cytosol)
   Genes: EGPMNBGA_01401

6. diacylglycerol kinase (n-C16:0) (DAGK160), EC 2.7.1.107
   1,2-dipalmitoyl-sn-glycerol + ATP(4-) → ADP(3-) + hydron + 1,2-dihexadecanoyl-sn-glycerol-3-phosphate(2-)  (cytosol)
   Genes: EGPMNBGA_03124

7. Glycerophosphodiester phosphodiesterase (Glycerophosphoinositol) (GPDDA5), EC 3.1.4.44
   1-(sn-glycero-3-O-phosphonato)-1D-myo-inositol + H2O → sn-glycerol 3-phosphate(2-) + hydron + myo-inositol  (cytosol)
   Genes: EGPMNBGA_03804

8. Glycerophosphodiester phosphodiesterase (Glycerophosphocholine) (GPDDA1pp), EC 3.1.4.2, 3.1.4.46
   choline alfoscerate + H2O → choline + sn-glycerol 3-phosphate(2-) + hydron  (periplasm)
   Genes: EGPMNBGA_00366

9. Glycerophosphodiester phosphodiesterase (Glycerophosphoinositol) (GPDDA5pp), EC 3.1.4.44
   1-(sn-glycero-3-O-phosphonato)-1D-myo-inositol + H2O → sn-glycerol 3-phosphate(2-) + hydron + myo-inositol  (periplasm)
   Genes: EGPMNBGA_00366

10. Glycerophosphodiester phosphodiesterase (Glycerophosphoserine) (GPDDA3pp), EC 3.1.4.46
   sn-glycero-3-phosphoserine(1-) + H2O → sn-glycerol 3-phosphate(2-) + hydron + L-serine  (periplasm)
   Genes: EGPMNBGA_00366

11. Glycerophosphodiester phosphodiesterase (Glycerophosphoglycerol) (GPDDA4), EC 3.1.4.46
   sn-glycero-3-phosphoglycerol(1-) + H2O → sn-glycerol 3-phosphate(2-) + glycerol + hydron  (cytosol)
   Genes: EGPMNBGA_03804

12. Lysophospholipase L2 (2-acylglycerophosphoethanolamine, n-C14:0) (LPLIPAL2E140)
   PE(0:0/14:0) + H2O → glycerophosphatidylethanolamine + hydron + tetradecanoate  (cytosol)
   Genes: EGPMNBGA_03407

13. Glycerophosphodiester phosphodiesterase (Glycerophosphoethanolamine) (GPDDA2), EC 3.1.4.2, 3.1.4.46
   glycerophosphatidylethanolamine + H2O → ethanolaminium(1+) + sn-glycerol 3-phosphate(2-) + hydron  (cytosol)
   Genes: EGPMNBGA_03804

14. Phospholipase A1 (phosphatidylethanolamine, n-C16:0) (periplasm) (PLIPA1E160pp), EC 3.1.1.32
   H2O + 1,2-dihexadecanoyl-sn-glycero-3-phosphoethanolamine zwitterion → 2-hexadecanoyl-sn-glycero-3-phosphoethanolamine zwitterion + hydron + hexadecanoate  (periplasm)
   Genes: EGPMNBGA_03411

15. Lysophospholipase L2 (2-acylglycerophosphoethanolamine, n-C18:0) (LPLIPAL2E180), EC 3.1.1.5
   2-octadecanoyl-sn-glycero-3-phosphoethanolamine + H2O → glycerophosphatidylethanolamine + hydron + octadecanoate  (cytosol)
   Genes: EGPMNBGA_03407

16. 2-acyl-glycerophospho-ethanolamine acyltransferase (n-C18:0) (2AGPEAT180), EC 2.3.1.40
   2-octadecanoyl-sn-glycero-3-phosphoethanolamine + ATP(4-) + octadecanoate → adenosine 5'-monophosphate(2-) + 1,2-distearoylphosphatidylethanolamine zwitterion + diphosphate(3-)  (cytosol)
   Genes: EGPMNBGA_04601

17. Phospholipase A1 (phosphatidylethanolamine, n-C18:0) (periplasm) (PLIPA1E180pp), EC 3.1.1.32
   H2O + 1,2-distearoylphosphatidylethanolamine zwitterion → 2-octadecanoyl-sn-glycero-3-phosphoethanolamine + hydron + octadecanoate  (periplasm)
   Genes: EGPMNBGA_03411

18. Phosphatidate phosphatase (periplasmic, n-C14:0) (PAPA140pp)
   H2O + 1,2-dimyrsitoylphosphatidate(2-) → 1,2 ditetradecanoylglycerol + phosphate  (periplasm)
   Genes: EGPMNBGA_01401

19. Phosphatidate phosphatase (periplasmic, n-C16:0) (PAPA160pp), EC 3.1.3.4
   H2O + 1,2-dihexadecanoyl-sn-glycerol-3-phosphate(2-) → 1,2-dipalmitoyl-sn-glycerol + phosphate  (periplasm)
   Genes: EGPMNBGA_01401

20. Glycerophosphodiester phosphodiesterase (Glycerophosphoserine) (GPDDA3), EC 3.1.4.46
   sn-glycero-3-phosphoserine(1-) + H2O → sn-glycerol 3-phosphate(2-) + hydron + L-serine  (cytosol)
   Genes: EGPMNBGA_03804

21. Lysophospholipase L1 (2-acylglycerophosphoglycerol, n-C18:0) (periplasm) (LPLIPAL1G180pp)
   1-octadecanoyl-sn-glycero-3-phospho-(1'-sn-glycerol)(1-) + H2O → sn-glycero-3-phosphoglycerol(1-) + hydron + octadecanoate  (periplasm)
   Genes: EGPMNBGA_02198

22. Glycerophosphodiester phosphodiesterase (Glycerophosphoglycerol) (GPDDA4pp), EC 3.1.4.46
   sn-glycero-3-phosphoglycerol(1-) + H2O → sn-glycerol 3-phosphate(2-) + glycerol + hydron  (periplasm)
   Genes: EGPMNBGA_00366

23. Lysophospholipase L1 (2-acylglycerophosphoglycerol, n-C16:0) (periplasm) (LPLIPAL1G160pp)
   1-hexadecanoyl-sn-glycero-3-phospho-(1'-sn-glycerol)(1-) + H2O → sn-glycero-3-phosphoglycerol(1-) + hydron + hexadecanoate  (periplasm)
   Genes: EGPMNBGA_02198

24. Phospholipase A2 (phosphatidylethanolamine, n-C16:0) (periplasm) (PLIPA2E160pp)
   H2O + 1,2-dihexadecanoyl-sn-glycero-3-phosphoethanolamine zwitterion → 1-hexadecanoyl-sn-glycero-3-phosphoethanolamine zwitterion + hydron + hexadecanoate  (periplasm)
   Genes: EGPMNBGA_03411

25. Lysophospholipase L1 (2-acylglycerophosphoethanolamine, n-C16:0) (periplasm) (LPLIPAL1E160pp)
   1-hexadecanoyl-sn-glycero-3-phosphoethanolamine zwitterion + H2O → glycerophosphatidylethanolamine + hydron + hexadecanoate  (periplasm)
   Genes: EGPMNBGA_02198

26. Glycerophosphodiester phosphodiesterase (Glycerophosphoethanolamine) (GPDDA2pp), EC 3.1.4.2, 3.1.4.46
   glycerophosphatidylethanolamine + H2O → ethanolaminium(1+) + sn-glycerol 3-phosphate(2-) + hydron  (periplasm)
   Genes: EGPMNBGA_00366

27. Lysophospholipase L1 (2-acylglycerophosphotidate, n-C18:0) (periplasm) (LPLIPAL1A180pp), EC 3.1.1.5
   1-stearoyl-sn-glycero-3-phosphate(2-) + H2O → sn-glycerol 3-phosphate(2-) + hydron + octadecanoate  (periplasm)
   Genes: EGPMNBGA_02198

28. Lysophospholipase L1 (2-acylglycerophosphoethanolamine, n-C14:0) (periplasm) (LPLIPAL1E140pp)
   1-myristoyl-sn-glycero-3-phosphoethanolamine zwitterion + H2O → glycerophosphatidylethanolamine + hydron + tetradecanoate  (periplasm)
   Genes: EGPMNBGA_02198

29. Lysophospholipase L1 (2-acylglycerophosphoglycerol, n-C14:0) (periplasm) (LPLIPAL1G140pp)
   1-tetradecanoyl-sn-glycero-3-phospho-(1'-sn-glycerol)(1-) + H2O → sn-glycero-3-phosphoglycerol(1-) + hydron + tetradecanoate  (periplasm)
   Genes: EGPMNBGA_02198

30. Lysophospholipase L2 (2-acylglycerophosphoethanolamine, n-C16:0) (LPLIPAL2E160), EC 3.1.1.5
   2-hexadecanoyl-sn-glycero-3-phosphoethanolamine zwitterion + H2O → glycerophosphatidylethanolamine + hydron + hexadecanoate  (cytosol)
   Genes: EGPMNBGA_03407

31. 2-acyl-glycerophospho-ethanolamine acyltransferase (n-C16:0) (2AGPEAT160), EC 2.3.1.40
   2-hexadecanoyl-sn-glycero-3-phosphoethanolamine zwitterion + ATP(4-) + hexadecanoate → adenosine 5'-monophosphate(2-) + 1,2-dihexadecanoyl-sn-glycero-3-phosphoethanolamine zwitterion + diphosphate(3-)  (cytosol)
   Genes: EGPMNBGA_04601

32. Phospholipase A2 (phosphatidate, n-C16:0) (periplasm) (PLIPA2A160pp), EC 3.1.1.4
   H2O + 1,2-dihexadecanoyl-sn-glycerol-3-phosphate(2-) → 1-palmitoyl-sn-glycerol 3-phosphate(2-) + hydron + hexadecanoate  (periplasm)
   Genes: EGPMNBGA_03411

33. Lysophospholipase L1 (2-acylglycerophosphotidate, n-C16:0) (periplasm) (LPLIPAL1A160pp), EC 3.1.1.5
   1-palmitoyl-sn-glycerol 3-phosphate(2-) + H2O → sn-glycerol 3-phosphate(2-) + hydron + hexadecanoate  (periplasm)
   Genes: EGPMNBGA_02198

34. Lysophospholipase L1 (2-acylglycerophosphotidate, n-C12:0) (periplasm) (LPLIPAL1A120pp), EC 3.1.1.5
   1-lauroyl-sn-glycerol 3-phosphate(2-) + H2O → dodecanoate + sn-glycerol 3-phosphate(2-) + hydron  (periplasm)
   Genes: EGPMNBGA_02198

35. Lysophospholipase L1 (2-acylglycerophosphoethanolamine, n-C12:0) (periplasm) (LPLIPAL1E120pp)
   PE(12:0/0:0) + H2O → dodecanoate + glycerophosphatidylethanolamine + hydron  (periplasm)
   Genes: EGPMNBGA_02198

36. Phospholipase A2 (phosphatidylethanolamine, n-C18:0) (periplasm) (PLIPA2E180pp)
   H2O + 1,2-distearoylphosphatidylethanolamine zwitterion → 1-stearoyl-sn-glycero-3-phosphoethanolamine + hydron + octadecanoate  (periplasm)
   Genes: EGPMNBGA_03411

37. Lysophospholipase L1 (2-acylglycerophosphoethanolamine, n-C18:0) (periplasm) (LPLIPAL1E180pp)
   1-stearoyl-sn-glycero-3-phosphoethanolamine + H2O → glycerophosphatidylethanolamine + hydron + octadecanoate  (periplasm)
   Genes: EGPMNBGA_02198

38. diacylglycerol kinase (n-C14:0) (DAGK140)
   1,2 ditetradecanoylglycerol + ATP(4-) → ADP(3-) + hydron + 1,2-dimyrsitoylphosphatidate(2-)  (cytosol)
   Genes: EGPMNBGA_03124

39. Phosphatidate phosphatase (n-C14:0) (PAPA140)
   H2O + 1,2-dimyrsitoylphosphatidate(2-) → 1,2 ditetradecanoylglycerol + phosphate  (cytosol)
   Genes: EGPMNBGA_01401